iSynCJ816-glu (hongzhonglu/AlphaGEM): genome-scale metabolic model of an organism or community that the file does not name
File iSynCJ816-glu.xml in the GitHub repository hongzhonglu/AlphaGEM.

The model has 1044 reactions, 928 metabolites and 816 genes. Metabolites by compartment: cytosol 768, periplasm 53, extracellular space 53, thylakoid 29, peroxisome/glyoxysome 9, cytochrome complex 9, lysosome 7.
The model file names no subsystems; reactions are grouped by the subsystem or pathway that their identifiers have in BiGG, VMH, KEGG or MetaCyc, so a group may be only a fragment of its pathway.

Subsystems (reactions, genes):
- Reactions with no subsystem: 154, 208
- Cofactor and Prosthetic Group Biosynthesis: 78, 74
- Transport: 69, 148
- Cell Envelope Biosynthesis: 67, 31
- Exchange and demand reactions: 46, 0
- Transport, Outer Membrane Porin: 45, 9
- Nucleotide Salvage Pathway: 38, 30
- Arginine and proline metabolism: 32, 26
- Transport, Inner Membrane: 29, 40
- Fatty acid biosynthesis: 26, 9
- Glycerophospholipid metabolism: 25, 7
- Glycolysis / Gluconeogenesis: 24, 32
- Alternate Carbon Metabolism: 23, 20
- Galactolipids metabolism: 23, 2
- Purine and Pyrimidine Biosynthesis: 21, 22
- Porphyrin and chlorophyll metabolism: 19, 19
- tRNA charging: 19, 22
- Inorganic Ion Transport and Metabolism: 17, 50
- Tyrosine, Tryptophan, and Phenylalanine Metabolism: 16, 18
- Folate Metabolism: 13, 10
- Threonine and Lysine Metabolism: 13, 13
- Pentose phosphate pathway: 13, 15
- Valine, leucine, and isoleucine metabolism: 12, 9
- Carotenoid biosynthesis: 11, 6
- Histidine metabolism: 10, 11
- Sulfolipid Biosynthesis: 10, 2
- Oxidative Phosphorylation: 9, 21
- Cysteine Metabolism: 7, 10
- Membrane Lipid Metabolism: 7, 10
- Methionine Metabolism: 6, 3
- Glyoxylate and dicarboxylate metabolism: 6, 9
- Citric Acid Cycle: 6, 7
- Pyruvate metabolism: 6, 5
- Ubiquinone and other pterpenoids biosynthesis: 6, 4
- Glycine and Serine Metabolism: 5, 5
- Lipopolysaccharide Biosynthesis / Recycling: 5, 5
- Biomass and maintenance functions: 4, 0
- Alanine and Aspartate Metabolism: 4, 6
- Intracellular source/sink: 4, 0
- Nucleotides: 3, 3
- Glutamate metabolism: 3, 6
- Amino Acid Metabolism: 3, 3
- Glyoxylate Metabolism: 3, 6
- Fructose and mannose metabolism: 3, 5
- Methylglyoxal Metabolism: 3, 4
- Pyrimidine metabolism: 3, 4
- Starch and sucrose metabolism: 3, 3
- Vitamins and Cofactor Biosynthesis: 3, 2
- Terpenoid backbone biosynthesis: 3, 2
- Intracellular demand: 3, 0
- Nitrogen metabolism: 2, 2
- Glycerolipid metabolism: 2, 2
- Glycogen and sucrose metabolism: 2, 2
- Amino acid metabolism: Valine, Leucine and Isoleucine biosynthesis: 2, 1
- Glutathione metabolism: 2, 3
- Photosynthesis: 2, 8
- Calvin cycle/Pentose phosphate pathway: 2, 3
- NAD Metabolism: 2, 2
- Transport, Outer Membrane: 2, 0
- Anaplerotic Reactions: 2, 2
- Transport, Peroxisomal: 2, 0
- Cofactor and Prosthetic Group Biosynthesis, Porphyrin and Chlorophyll Metabolism: 2, 2
- Tyrosine metabolism: 2, 2
- Riboflavin metabolism: 2, 2
- Cofactor biosynthesis: Vitamin B12: 2, 4
- Heme Degradation: 2, 3
- cyanophycin metabolism: 2, 2
- C4 photosynthetic carbon assimilation cycle, NADP-ME type: 2, 0
- Steroid biosynthesis: 2, 1
- Polyprenyl Metabolism: 2, 1
- Thiamine metabolism: 2, 3
- Gluconeogenesis: 2, 2
- Purine metabolism: 2, 2
- Folate biosynthesis: 2, 2
- Other: 1, 0
- Sulfur Cysteine and methionine metabolism: 1, 1
- Nucleotide sugars metabolism: 1, 2
- Amino acid metabolism: Proline and Arginine metabolism: 1, 2
- CoA Biosynthesis: 1, 1
- Pyruvate metabolism/TCA Reactions: 1, 1
- Photorespiration/Glyoxylate Degredation: 1, 1
- Plastoquinol biosynthesis: 1, 1
- Transport, Glycosomal: 1, 0
- Transport, glyoxysome: 1, 0
- Transport, ABC system: 1, 5
- Phylloquinone biosynthesis: 1, 1
- Transport, Lysosomal: 1, 1
- Sterol Metabolism: 1, 1
- C4 photosynthetic carbon assimilation cycle, NAD-ME type: 1, 0
- PHB byosynthesis: 1, 1
- Aminosugar metabolism: 1, 1
- Terpenoid Biosynthesis: 1, 1
- Carbohydrates and related molecules: 1, 1
- beta-Alanine metabolism: 1, 1
- Central Metabolism: 1, 1
- Urea cycle/amino group metabolism: 1, 1
- Glycine, serine and threonine metabolism: 1, 1
- ROS Detoxification: 1, 1
- Tryptophan metabolism: 1, 1
- Tetrahydrobiopterin: 1, 1
- Galactoglycerolipid metabolism: 1, 1
- Peptidoglycan biosynthesis: 1, 1
- Hydrogen production: 1, 5
- TCA cycle: 1, 1
- Cholesterol metabolism: 1, 1
- Inositol phosphate metabolism: 1, 2
- Vitamin B6 metabolism: 1, 1
- Phenylalanine metabolism: 1, 1
- Pyridoxine Metabolism: 1, 1

Biomass reaction Autotrophic Biomass Growth: 0.000223 10-Formyltetrahydrofolate [cytosol] + 0.000223 5-Methyltetrahydrofolate [cytosol] + 0.000279 Acetyl-CoA [cytosol] + 0.000223 Adenosylcobalamin [cytosol] + 0.39075 L-Alanine [cytosol] + 0.000223 S-Adenosyl-L-methionine [cytosol] + 0.23195 L-Arginine [cytosol] + 0.18658 L-Asparagine [cytosol] + 0.23149 L-Aspartate [cytosol] + 53.4862 ATP C10H12N5O13P3 [cytosol] + 0.00026324 Alpha-Tocopherol [cytosol] + 1.4478e-05 Beta-Tocopherol [cytosol] + 0.004512 Calcium [cytosol] + 0.0034222 Beta-Carotene [cytosol] + 0.021191 Chlorophyll a [cytosol] + 0.000223 Chorismate [cytosol] + 0.0001675 Coenzyme A [cytosol] + 0.0030293 Co2+ [cytosol] + 0.1241 CTP C9H12N3O14P3 [cytosol] + 0.003008 Copper [cytosol] + 0.045834 L-Cysteine [cytosol] + 0.026311 DATP C10H12N5O12P3 [cytosol] + 0.024022 DCTP C9H12N3O13P3 [cytosol] + 0.020767 Digalactosyl-diacylglycerol(n-C16) [cytosol] + 0.0015338 Digalactosyl-diacylglycerol(n-C16 1) [cytosol] + 0.0003552 Digalactosyl-diacylglycerol(n-C18 0) [cytosol] + 0.00046418 Digalactosyl-diacylglycerol(n-C18 1) [cytosol] + 0.00046418 Digalactosyl-diacylglycerol(n-C18 1) [cytosol] + 0.0053017 Digalactosyl-diacylglycerol(n-C18 2) [cytosol] + 0.011532 Digalactosyl-diacylglycerol(n-C18 3) [cytosol] + 0.00015136 Digalactosyl-diacylglycerol(n-C18 3) [cytosol] + 0.00062563 Digalactosyl-diacylglycerol(n-C18 4) [cytosol] + 0.024092 DGTP C10H12N5O13P3 [cytosol] + 0.00022376 Delta-Tocopherol [cytosol] + 0.026402 DTTP C10H13N2O14P3 [cytosol] + 0.025228 Peptidoglycan [periplasm] + 0.0025182 Echinenone [cytosol] + 0.0002233 Flavin adenine dinucleotide oxidized [cytosol] + 0.006816 Fe2+ [cytosol] + 0.006816 Iron (Fe3+) [cytosol] + 0.0016142 Gamma-Carotene [cytosol] + 0.25602 L-Glutamine [cytosol] + 0.27871 L-Glutamate [cytosol] + 0.33982 Glycine [cytosol] + 0.21031 Glycogen C6H10O5 [cytosol] + 0.000223 Reduced glutathione [cytosol] + 1.4478e-05 Gamma-Tocopherol [cytosol] + 0.13259 GTP C10H12N5O14P3 [cytosol] + 48.7499 H2O [cytosol] + 0.000223 Heme A C49H55FeN4O6 [cytosol] + 0.000223 Heme O C49H56FeN4O5 [cytosol] + 0.085649 L-Histidine [cytosol] + 0.28889 L-Isoleucine [cytosol] + 0.1692 Potassium [cytosol] + 0.52501 L-Leucine [cytosol] + 0.025228 Lipid A Disaccharide [cytosol] + 0.1926 L-Lysine [cytosol] + 3.1267e-05 Malonyl CoA C24H33N7O19P3S [cytosol] + 0.090279 L-Methionine [cytosol] + 0.0075733 Magnesium [cytosol] + 0.030329 1,2-Diacyl-3-beta-D-galactosyl-sn-glycerol (n-C16) [cytosol] + 0.0017653 1,2-Diacyl-3-beta-D-galactosyl-sn-glycerol (n-C16 1) [cytosol] + 7.8137e-05 1,2-Diacyl-3-beta-D-galactosyl-sn-glycerol (n-C18 0) [cytosol] + 0.00072349 1,2-Diacyl-3-beta-D-galactosyl-sn-glycerol (n-C18 1) [cytosol] + 0.00072349 1,2-Diacyl-3-beta-D-galactosyl-sn-glycerol (n-C18 1) [cytosol] + 0.0096572 1,2-Diacyl-3-beta-D-galactosyl-sn-glycerol (n-C18 2) [cytosol] + 0.014397 1,2-Diacyl-3-beta-D-galactosyl-sn-glycerol (n-C18 3) [cytosol] + 7.2349e-05 1,2-Diacyl-3-beta-D-galactosyl-sn-glycerol (n-C18 3) [cytosol] + 0.00043409 1,2-Diacyl-3-beta-D-galactosyl-sn-glycerol (n-C18 4) [cytosol] + 0.0002233 5,10-Methylenetetrahydrofolate [cytosol] + 0.003029 Manganese [cytosol] + 0.0030293 Molybdate [cytosol] + 0.003787 Sodium [cytosol] + 0.0017867 Nicotinamide adenine dinucleotide [cytosol] + 4.4667e-05 Nicotinamide adenine dinucleotide - reduced [cytosol] + 0.00011167 Nicotinamide adenine dinucleotide phosphate [cytosol] + 0.000335 Nicotinamide adenine dinucleotide phosphate - reduced [cytosol] + 0.01136 Ammonium [cytosol] + 0.0079965 Phosphatidylglycerol (dihexadecanoyl, n-C16:0) [cytosol] + 0.00013632 Phosphatidylglycerol (dihexadec-9-enoyl, n-C16:1) [cytosol] + 0.00027416 Phosphatidylglycerol (dioctadecanoyl, n-C18:0) [cytosol] + 0.00051025 Phosphatidylglycerol (dioctadec-9-enoyl, n-C18 1) [cytosol] + 0.00051025 Phosphatidylglycerol (dioctadec-11-enoyl, n-C18:1) [cytosol] + 0.0051823 Phosphatidylglycerol (dioctadec-9-12-dienoyl, n-C18 2) [cytosol] + 1e-06 Phosphatidylglycerol (dioctadec-6-9-12-trienoyl, n-C18 3) [cytosol] + 0.0012947 Phosphatidylglycerol (dioctadec-9-12-15-trienoyl, n-C18 3) [cytosol] + 1e-06 Phosphatidylglycerol (dioctadec-6-9-12-15-tetraenoyl, n-C18 4) [cytosol] + 0.18473 L-Phenylalanine [cytosol] + 0.00022333 Protoheme C34H30FeN4O4 [cytosol] + 0.0016444 Phylloquinone [cytosol] + 0.23611 L-Proline [cytosol] + 0.03327 Putrescine [cytosol] + 0.00022333 Riboflavin C17H20N4O6 [cytosol] + 0.26713 L-Serine [cytosol] + 0.003787 Sulfate [cytosol] + 0.0067443 Spermidine [cytosol] + 0.023887 Sulfoquinovosyldiacylglycerol (n-C16 0) [cytosol] + 0.0027596 Sulfoquinovosyldiacylglycerol (n-C16 1) [cytosol] + 0.00052434 Sulfoquinovosyldiacylglycerol (n-C18 0) [cytosol] + 0.0030684 Sulfoquinovosyldiacylglycerol (n-C18 1) [cytosol] + 0.0030684 Sulfoquinovosyldiacylglycerol (n-C18 1) [cytosol] + 0.0081564 Sulfoquinovosyldiacylglycerol (n-C18 2) [cytosol] + 0.00025246 Sulfoquinovosyldiacylglycerol (n-C18 3) [cytosol] + 0.00034956 Sulfoquinovosyldiacylglycerol (n-C18 3) [cytosol] + 1e-06 Sulfoquinovosyldiacylglycerol (n-C18 4) [cytosol] + 9.8267e-05 Succinyl-CoA [cytosol] + 0.00022333 5,6,7,8-Tetrahydrofolate [cytosol] + 0.25278 L-Threonine [cytosol] + 0.071297 L-Tryptophan [cytosol] + 0.13426 L-Tyrosine [cytosol] + 5.353e-05 Undecaprenyl diphosphate [cytosol] + 0.13735 UTP C9H11N2O15P3 [cytosol] + 0.31019 L-Valine [cytosol] + 0.0029056 Zeaxanthin [cytosol] + 0.003008 Zinc [cytosol] => 53.35 ADP C10H12N5O10P2 [cytosol] + 53.35 H+ [cytosol] + 53.3462 Phosphate [cytosol] + 0.63107 Diphosphate [cytosol]

Biomass reaction Mixotrophic Biomass Growth: 0.000223 10-Formyltetrahydrofolate [cytosol] + 0.000223 5-Methyltetrahydrofolate [cytosol] + 0.000279 Acetyl-CoA [cytosol] + 0.000223 Adenosylcobalamin [cytosol] + 0.39075 L-Alanine [cytosol] + 0.000223 S-Adenosyl-L-methionine [cytosol] + 0.23195 L-Arginine [cytosol] + 0.18658 L-Asparagine [cytosol] + 0.23149 L-Aspartate [cytosol] + 38.5262 ATP C10H12N5O13P3 [cytosol] + 0.00026324 Alpha-Tocopherol [cytosol] + 1.4478e-05 Beta-Tocopherol [cytosol] + 0.004512 Calcium [cytosol] + 0.0034222 Beta-Carotene [cytosol] + 0.021191 Chlorophyll a [cytosol] + 0.000223 Chorismate [cytosol] + 0.0001675 Coenzyme A [cytosol] + 0.0030293 Co2+ [cytosol] + 0.1241 CTP C9H12N3O14P3 [cytosol] + 0.003008 Copper [cytosol] + 0.045834 L-Cysteine [cytosol] + 0.026311 DATP C10H12N5O12P3 [cytosol] + 0.024022 DCTP C9H12N3O13P3 [cytosol] + 0.020767 Digalactosyl-diacylglycerol(n-C16) [cytosol] + 0.0015338 Digalactosyl-diacylglycerol(n-C16 1) [cytosol] + 0.0003552 Digalactosyl-diacylglycerol(n-C18 0) [cytosol] + 0.00046418 Digalactosyl-diacylglycerol(n-C18 1) [cytosol] + 0.00046418 Digalactosyl-diacylglycerol(n-C18 1) [cytosol] + 0.0053017 Digalactosyl-diacylglycerol(n-C18 2) [cytosol] + 0.011532 Digalactosyl-diacylglycerol(n-C18 3) [cytosol] + 0.00015136 Digalactosyl-diacylglycerol(n-C18 3) [cytosol] + 0.00062563 Digalactosyl-diacylglycerol(n-C18 4) [cytosol] + 0.024092 DGTP C10H12N5O13P3 [cytosol] + 0.00022376 Delta-Tocopherol [cytosol] + 0.026402 DTTP C10H13N2O14P3 [cytosol] + 0.025228 Peptidoglycan [periplasm] + 0.0025182 Echinenone [cytosol] + 0.0002233 Flavin adenine dinucleotide oxidized [cytosol] + 0.006816 Fe2+ [cytosol] + 0.006816 Iron (Fe3+) [cytosol] + 0.0016142 Gamma-Carotene [cytosol] + 0.25602 L-Glutamine [cytosol] + 0.27871 L-Glutamate [cytosol] + 0.33982 Glycine [cytosol] + 0.000223 Reduced glutathione [cytosol] + 1.4478e-05 Gamma-Tocopherol [cytosol] + 0.13259 GTP C10H12N5O14P3 [cytosol] + 33.7899 H2O [cytosol] + 0.000223 Heme A C49H55FeN4O6 [cytosol] + 0.000223 Heme O C49H56FeN4O5 [cytosol] + 0.085649 L-Histidine [cytosol] + 0.28889 L-Isoleucine [cytosol] + 0.1692 Potassium [cytosol] + 0.52501 L-Leucine [cytosol] + 0.025228 Lipid A Disaccharide [cytosol] + 0.1926 L-Lysine [cytosol] + 3.1267e-05 Malonyl CoA C24H33N7O19P3S [cytosol] + 0.090279 L-Methionine [cytosol] + 0.0075733 Magnesium [cytosol] + 0.030329 1,2-Diacyl-3-beta-D-galactosyl-sn-glycerol (n-C16) [cytosol] + 0.0017653 1,2-Diacyl-3-beta-D-galactosyl-sn-glycerol (n-C16 1) [cytosol] + 7.8137e-05 1,2-Diacyl-3-beta-D-galactosyl-sn-glycerol (n-C18 0) [cytosol] + 0.00072349 1,2-Diacyl-3-beta-D-galactosyl-sn-glycerol (n-C18 1) [cytosol] + 0.00072349 1,2-Diacyl-3-beta-D-galactosyl-sn-glycerol (n-C18 1) [cytosol] + 0.0096572 1,2-Diacyl-3-beta-D-galactosyl-sn-glycerol (n-C18 2) [cytosol] + 0.014397 1,2-Diacyl-3-beta-D-galactosyl-sn-glycerol (n-C18 3) [cytosol] + 7.2349e-05 1,2-Diacyl-3-beta-D-galactosyl-sn-glycerol (n-C18 3) [cytosol] + 0.00043409 1,2-Diacyl-3-beta-D-galactosyl-sn-glycerol (n-C18 4) [cytosol] + 0.0002233 5,10-Methylenetetrahydrofolate [cytosol] + 0.003029 Manganese [cytosol] + 0.0030293 Molybdate [cytosol] + 0.003787 Sodium [cytosol] + 0.0017867 Nicotinamide adenine dinucleotide [cytosol] + 4.4667e-05 Nicotinamide adenine dinucleotide - reduced [cytosol] + 0.00011167 Nicotinamide adenine dinucleotide phosphate [cytosol] + 0.000335 Nicotinamide adenine dinucleotide phosphate - reduced [cytosol] + 0.01136 Ammonium [cytosol] + 0.0079965 Phosphatidylglycerol (dihexadecanoyl, n-C16:0) [cytosol] + 0.00013632 Phosphatidylglycerol (dihexadec-9-enoyl, n-C16:1) [cytosol] + 0.00027416 Phosphatidylglycerol (dioctadecanoyl, n-C18:0) [cytosol] + 0.00051025 Phosphatidylglycerol (dioctadec-9-enoyl, n-C18 1) [cytosol] + 0.00051025 Phosphatidylglycerol (dioctadec-11-enoyl, n-C18:1) [cytosol] + 0.0051823 Phosphatidylglycerol (dioctadec-9-12-dienoyl, n-C18 2) [cytosol] + 1e-06 Phosphatidylglycerol (dioctadec-6-9-12-trienoyl, n-C18 3) [cytosol] + 0.0012947 Phosphatidylglycerol (dioctadec-9-12-15-trienoyl, n-C18 3) [cytosol] + 1e-06 Phosphatidylglycerol (dioctadec-6-9-12-15-tetraenoyl, n-C18 4) [cytosol] + 0.18473 L-Phenylalanine [cytosol] + 0.00022333 Protoheme C34H30FeN4O4 [cytosol] + 0.0016444 Phylloquinone [cytosol] + 0.23611 L-Proline [cytosol] + 0.03327 Putrescine [cytosol] + 0.00022333 Riboflavin C17H20N4O6 [cytosol] + 0.26713 L-Serine [cytosol] + 0.003787 Sulfate [cytosol] + 0.0067443 Spermidine [cytosol] + 0.023887 Sulfoquinovosyldiacylglycerol (n-C16 0) [cytosol] + 0.0027596 Sulfoquinovosyldiacylglycerol (n-C16 1) [cytosol] + 0.00052434 Sulfoquinovosyldiacylglycerol (n-C18 0) [cytosol] + 0.0030684 Sulfoquinovosyldiacylglycerol (n-C18 1) [cytosol] + 0.0030684 Sulfoquinovosyldiacylglycerol (n-C18 1) [cytosol] + 0.0081564 Sulfoquinovosyldiacylglycerol (n-C18 2) [cytosol] + 0.00025246 Sulfoquinovosyldiacylglycerol (n-C18 3) [cytosol] + 0.00034956 Sulfoquinovosyldiacylglycerol (n-C18 3) [cytosol] + 1e-06 Sulfoquinovosyldiacylglycerol (n-C18 4) [cytosol] + 9.8267e-05 Succinyl-CoA [cytosol] + 0.00022333 5,6,7,8-Tetrahydrofolate [cytosol] + 0.25278 L-Threonine [cytosol] + 0.071297 L-Tryptophan [cytosol] + 0.13426 L-Tyrosine [cytosol] + 5.353e-05 Undecaprenyl diphosphate [cytosol] + 0.13735 UTP C9H11N2O15P3 [cytosol] + 0.31019 L-Valine [cytosol] + 0.0029056 Zeaxanthin [cytosol] + 0.003008 Zinc [cytosol] => 38.39 ADP C10H12N5O10P2 [cytosol] + 38.39 H+ [cytosol] + 38.3862 Phosphate [cytosol] + 0.63107 Diphosphate [cytosol]